Porphyrin metabolism - Gordonia sp. X0973
KEGG pathway goo00860
Organism: Gordonia sp. X0973 (Prokaryotes > Bacteria > Actinomycetota > Gordonia)
Genes are placed on KEGG's reference pathway by orthology. The organism may not use every step.
Only part of this genome's gene assignments is listed here.
Class: Metabolism > Metabolism of cofactors and vitamins

[Siroheme biosynthesis, glutamyl-tRNA => siroheme (module M00846, partly present)]
(1) L-Glutamyl-tRNA(Glu) => (S)-4-Amino-5-oxopentanoate. Reaction R04109.
(2) (S)-4-Amino-5-oxopentanoate => 5-Aminolevulinate. 5-Aminolevulinate <=> (S)-4-Amino-5-oxopentanoate (R02272, EC 5.4.3.8). Catalysed by glutamate-1-semialdehyde 2,1-aminomutase: hemL (HUN08_15265).
(3) 5-Aminolevulinate => Porphobilinogen. 2 5-Aminolevulinate <=> Porphobilinogen + 2 H2O (R00036, EC 4.2.1.24). Catalysed by porphobilinogen synthase: hemB (HUN08_15295).
(4) Porphobilinogen => Hydroxymethylbilane. 4 Porphobilinogen + H2O <=> Hydroxymethylbilane + 4 Ammonia (R00084, EC 2.5.1.61). Catalysed by hydroxymethylbilane synthase: hemC (HUN08_15315).
(5) Hydroxymethylbilane => Uroporphyrinogen III. Reaction R03165.
(6) Uroporphyrinogen III => Precorrin 2. 2 S-Adenosyl-L-methionine + Uroporphyrinogen III <=> 2 S-Adenosyl-L-homocysteine + Precorrin 2 (R03194, EC 2.1.1.107). Catalysed by uroporphyrin-III C-methyltransferase / precorrin-2 dehydrogenase / sirohydrochlorin ferrochelatase: cobA (HUN08_07620).
(7) Precorrin 2 => Sirohydrochlorin. Precorrin 2 + NAD+ <=> Sirohydrochlorin + NADH + H+ (R03947, EC 1.3.1.76). Catalysed by uroporphyrin-III C-methyltransferase / precorrin-2 dehydrogenase / sirohydrochlorin ferrochelatase: cobA.
(8) Sirohydrochlorin => Siroheme. Siroheme + 2 H+ <=> Fe2+ + Sirohydrochlorin (R02864, EC 4.99.1.4). Catalysed by uroporphyrin-III C-methyltransferase / precorrin-2 dehydrogenase / sirohydrochlorin ferrochelatase: cobA.

[Heme biosynthesis, plants and bacteria, glutamate => heme (module M00121, partly present)]
(1) L-Glutamate => L-Glutamyl-tRNA(Glu). tRNA(Glu) + L-Glutamate + ATP <=> L-Glutamyl-tRNA(Glu) + Diphosphate + AMP (R05578, EC 6.1.1.17). Catalysed by glutamyl-tRNA synthetase: gluQRS (HUN08_01285), HUN08_11730.
(2) L-Glutamyl-tRNA(Glu) => (S)-4-Amino-5-oxopentanoate. Reaction R04109.
(3) (S)-4-Amino-5-oxopentanoate => 5-Aminolevulinate. Reaction R02272 (hemL), as in step 2 of module M00846.
(4) 5-Aminolevulinate => Porphobilinogen. Reaction R00036 (hemB), as in step 3 of module M00846.
(5) Porphobilinogen => Hydroxymethylbilane. Reaction R00084 (hemC), as in step 4 of module M00846.
(6) Hydroxymethylbilane => Uroporphyrinogen III. Reaction R03165.
(7) Uroporphyrinogen III => Coproporphyrinogen III. Uroporphyrinogen III <=> Coproporphyrinogen III + 4 CO2 (R03197, EC 4.1.1.37). Catalysed by uroporphyrinogen decarboxylase: hemE (HUN08_08545).
(8) Coproporphyrinogen III => Protoporphyrinogen IX. Reaction R03220 or R06895.
(9) Protoporphyrinogen IX => Protoporphyrin. Reaction R03222 or R09489 or R12605.
(10) Protoporphyrin => Heme. Reaction R00310.

[Further reactions]
Cobalt-sirohydrochlorin => Cobalt-factor III. Cobalt-sirohydrochlorin + S-Adenosyl-L-methionine <=> Cobalt-factor III + S-Adenosyl-L-homocysteine (R05808, EC 2.1.1.151). Catalysed by precorrin-2 C20-methyltransferase / precorrin-3B C17-methyltransferase: HUN08_09270.
Cobalt-precorrin 4 => Cobalt-precorrin 5A. Cobalt-precorrin 4 + S-Adenosyl-L-methionine <=> Cobalt-precorrin 5A + S-Adenosyl-L-homocysteine (R05810, EC 2.1.1.271). Catalysed by precorrin-4/cobalt-precorrin-4 C11-methyltransferase: cobM (HUN08_09285).
Cobalt-dihydro-precorrin 6 => Cobalt-precorrin 7. Cobalt-dihydro-precorrin 6 + S-Adenosyl-L-methionine <=> Cobalt-precorrin 7 + S-Adenosyl-L-homocysteine + CO2 (R07774, EC 2.1.1.196). Catalysed by precorrin-6B C5,15-methyltransferase / cobalt-precorrin-6B C5,C15-methyltransferase: cbiE (HUN08_09290).
Cobalt-precorrin 7 => Cobalt-precorrin 8. Cobalt-precorrin 7 + S-Adenosyl-L-methionine <=> Cobalt-precorrin 8 + S-Adenosyl-L-homocysteine (R07775, EC 2.1.1.289). Catalysed by precorrin-6B C5,15-methyltransferase / cobalt-precorrin-6B C5,C15-methyltransferase: cbiE.
Precorrin 2 => Precorrin 3A. S-Adenosyl-L-methionine + Precorrin 2 <=> S-Adenosyl-L-homocysteine + Precorrin 3A + H+ (R03948, EC 2.1.1.130). Catalysed by precorrin-2 C20-methyltransferase / precorrin-3B C17-methyltransferase: HUN08_09270.
Precorrin 3A => Precorrin 3B. Precorrin 3A + Oxygen + NADH + H+ <=> Precorrin 3B + NAD+ + H2O (R05217, EC 1.14.13.83). Catalysed by precorrin-3B synthase: cobG (HUN08_09260).
Precorrin 3B => Precorrin 4. S-Adenosyl-L-methionine + Precorrin 3B <=> S-Adenosyl-L-homocysteine + Precorrin 4 (R05180, EC 2.1.1.131). Catalysed by precorrin-2 C20-methyltransferase / precorrin-3B C17-methyltransferase: HUN08_09270.
Precorrin 4 => Precorrin 5. S-Adenosyl-L-methionine + Precorrin 4 <=> S-Adenosyl-L-homocysteine + Precorrin 5 (R05181, EC 2.1.1.133). Catalysed by precorrin-4/cobalt-precorrin-4 C11-methyltransferase: cobM.
Precorrin 6Y => Precorrin 8X. 2 S-Adenosyl-L-methionine + Precorrin 6Y <=> 2 S-Adenosyl-L-homocysteine + Precorrin 8X + CO2 (R05149, EC 2.1.1.132). Catalysed by precorrin-6B C5,15-methyltransferase / cobalt-precorrin-6B C5,C15-methyltransferase: cbiE.
Hydrogenobyrinate a,c diamide => Cob(II)yrinate a,c diamide. Hydrogenobyrinate a,c diamide + Cobalt ion + ATP + H2O <=> Cob(II)yrinate a,c diamide + Orthophosphate + ADP + H+ (R05227, EC 6.6.1.2). Catalysed by cobaltochelatase CobN: cobN (HUN08_09255).
Adenosyl cobyrinate a,c diamide => Adenosyl cobyrinate hexaamide. Adenosyl cobyrinate a,c diamide + 4 L-Glutamine + 4 ATP + 4 H2O <=> Adenosyl cobyrinate hexaamide + 4 L-Glutamate + 4 Orthophosphate + 4 ADP (R05225, EC 6.3.5.10). Catalysed by adenosylcobyric acid synthase: HUN08_07565.
Dimethylbenzimidazole => N1-(5-Phospho-alpha-D-ribosyl)-5,6-dimethylbenzimidazole. Nicotinate D-ribonucleotide + Dimethylbenzimidazole <=> Nicotinate + N1-(5-Phospho-alpha-D-ribosyl)-5,6-dimethylbenzimidazole + H+ (R04148, EC 2.4.2.21). Catalysed by nicotinate-nucleotide--dimethylbenzimidazole phosphoribosyltransferase: cobT (HUN08_10785).
Uroporphyrinogen I => Coproporphyrinogen I. Uroporphyrinogen I <=> Coproporphyrinogen I + 4 CO2 (R04972, EC 4.1.1.37). Catalysed by uroporphyrinogen decarboxylase: hemE.
Protoporphyrin => Magnesium protoporphyrin. ATP + Protoporphyrin + Magnesium cation + H2O <=> ADP + Orthophosphate + Magnesium protoporphyrin + 2 H+ (R03877, EC 6.6.1.1). Catalysed by magnesium chelatase subunit D: HUN08_07585.
Biliverdin => Bilirubin. Bilirubin + Oxidised coenzyme F420-(gamma-Glu)n <=> Biliverdin + Reduced coenzyme F420-(gamma-Glu)n (R12481, EC 1.3.98.-). Catalysed by F420H(2)-dependent biliverdin reductase: HUN08_09300.
